Cardiolipin Biosynthesis CL(i-12:0/a-15:0/i-13:0/i-12:0) (SMP0049899, PW050807)

Organism: Homo sapiens
Category: Disease

Description:
Cardiolipin (CL) is an important component of the inner mitochondrial membrane where it constitutes about 20% of the total lipid composition. It is essential for the optimal function of numerous enzymes that are involved in mitochondrial energy metabolism. (Wikipedia) Cardiolipin biosynthesis occurs mainly in the mitochondria, but there also exists an alternative synthesis route for CDP-diacylglycerol that takes place in the endoplasmic reticulum. This second route may supplement this pathway. All membrane-localized enzymes are coloured dark green in the image. First, dihydroxyacetone phosphate (or glycerone phosphate) from glycolysis is used by the cytosolic enzyme glycerol-3-phosphate dehydrogenase [NAD(+)] to synthesize sn-glycerol 3-phosphate. Second, the mitochondrial outer membrane enzyme glycerol-3-phosphate acyltransferase esterifies an acyl-group to the sn-1 position of sn-glycerol 3-phosphate to form 1-acyl-sn-glycerol 3-phosphate (lysophosphatidic acid or LPA). Third, the enzyme 1-acyl-sn-glycerol-3-phosphate acyltransferase converts LPA into phosphatidic acid (PA or 1,2-diacyl-sn-glycerol 3-phosphate) by esterifying an acyl-group to the sn-2 position of the glycerol backbone. PA is then transferred to the inner mitochondrial membrane to continue cardiolipin synthesis. Fourth, magnesium-dependent phosphatidate cytidylyltransferase catalyzes the conversion of PA into CDP-diacylglycerol. Fifth, CDP-diacylglycerol--glycerol-3-phosphate 3-phosphatidyltransferase synthesizes phosphatidylglycerophosphate (PGP). Sixth, phosphatidylglycerophosphatase and protein-tyrosine phosphatase dephosphorylates PGP to form phosphatidylglycerol (PG). Last, cardiolipin synthase catalyzes the synthesis of cardiolipin by transferring a phosphatidyl group from a second CDP-diacylglycerol to PG. It requires a divalent metal cation cofactor. Newly synthesized cardiolipins undergo remodeling, a process carried out by the enzyme tafazzin. A mutated tafazzin gene disrupts this post-synthetic remodeling and causes Barth syndrome (BTHS), an X-linked human disease (PMID: 16973164). BTHS patients seem to lack acyl specificity and consequently, many potential cardiolipin species can exist (PMID: 16226238).

Steps:
1. NADH + Dihydroxyacetone phosphate + Hydrogen Ion => NAD + Glycerol 3-phosphate; enzyme: Glycerol-3-phosphate dehydrogenase [NAD(+)], cytoplasmic (GPD1)
2. Isododecanoyl-CoA + Glycerol 3-phosphate => Coenzyme A + LPA(i-12:0/0:0); enzyme: Glycerol-3-phosphate acyltransferase 1, mitochondrial (GPAM)
3. LPA(i-12:0/0:0) + Anteisopentadecanoyl-CoA => Coenzyme A + PA(i-12:0/a-15:0); enzyme: 1-acyl-sn-glycerol-3-phosphate acyltransferase epsilon (AGPAT5)
4. Cytidine triphosphate + PA(i-12:0/a-15:0) => CDP-DG(i-12:0/a-15:0) + Pyrophosphate; enzyme: Phosphatidate cytidylyltransferase 2 (CDS2); EC 2.7.7.41
5. CDP-DG(i-12:0/a-15:0) + Glycerol 3-phosphate => Cytidine monophosphate + PGP(i-12:0/a-15:0); enzyme: CDP-diacylglycerol--glycerol-3-phosphate 3-phosphatidyltransferase, mitochondrial (PGS1); EC 2.7.8.5
6. Water + PGP(i-12:0/a-15:0) => PG(i-12:0/a-15:0) + Phosphate; enzyme: Phosphatidylglycerophosphatase and protein-tyrosine phosphatase 1 (PTPMT1)
7. CDP-DG(i-13:0/i-12:0) + PG(i-12:0/a-15:0) => Cytidine monophosphate + CL(i-12:0/a-15:0/i-13:0/i-12:0); enzyme: Cardiolipin synthase (CRLS1)

Linked pathways:
Glycolysis via Dihydroxyacetone phosphate

Proteins:
Phosphatidate cytidylyltransferase 2 (CDS2, O95674); Cardiolipin synthase (CRLS1, Q9UJA2); CDP-diacylglycerol--glycerol-3-phosphate 3-phosphatidyltransferase, mitochondrial (PGS1, Q32NB8); Glycerol-3-phosphate acyltransferase 1, mitochondrial (GPAM, Q9HCL2); Glycerol-3-phosphate dehydrogenase [NAD(+)], cytoplasmic (GPD1, P21695); Phosphatidylglycerophosphatase and protein-tyrosine phosphatase 1 (PTPMT1, Q8WUK0); 1-acyl-sn-glycerol-3-phosphate acyltransferase epsilon (AGPAT5, Q9NUQ2)

Metabolites:
Anteisopentadecanoyl-CoA; CDP-DG(i-12:0/a-15:0); CDP-DG(i-13:0/i-12:0); CL(i-12:0/a-15:0/i-13:0/i-12:0); Coenzyme A; Cytidine monophosphate; Cytidine triphosphate; Dihydroxyacetone phosphate; Glycerol 3-phosphate; Hydrogen Ion; Isododecanoyl-CoA; LPA(i-12:0/0:0); NAD; NADH; PA(i-12:0/a-15:0); PG(i-12:0/a-15:0); PGP(i-12:0/a-15:0); Phosphate; Pyrophosphate; Water

References:
PMID 16678169, PMID 21173190, PMID 22409430, PMID 18238778, PMID 16460752, PMID 24549054, PMID 7772607, PMID 14702039, PMID 17974005